One subsystem of Gut microbiome atlas model msp_0659, a genome-scale metabolic model of Caecibacter massiliensis == Megasphaera hexanoica (metagenomic species pangenome msp_0659): 10 reactions.
The model file names no subsystems; reactions are grouped by the subsystem or pathway that their identifiers have in BiGG, VMH, KEGG or MetaCyc, so a group may be only a fragment of its pathway.

reaction | equation | compartment | EC | gene rule | PMID
Acetyl-CoA:acetyl-CoA C-acetyltransferase | CoA + Acetoacetyl-CoA → 2 Acetyl-CoA | cytosol | 2.3.1.16, 2.3.1.9 | - | -
Palmitoyl-CoA:oxygen 2-oxidoreductase | FADH2 + (2E)-Hexadecenoyl-CoA → FAD + Palmitoyl-CoA | cytosol | 1.3.3.6, 1.3.99.3, 1.3.99.13, 1.3.99.- | - | -
(S)-3-Hydroxybutanoyl-CoA hydro-lyase | (S)-3-Hydroxybutyryl-CoA ⇌ H2O + Crotonyl-CoA | cytosol | 4.2.1.17 | - | -
Butanoyl-CoA:oxygen 2-oxidoreductase | Crotonyl-CoA + FADH2 → FAD + Butyryl-CoA | cytosol | 1.3.3.6, 1.3.99.2, 1.3.99.3, 1.3.99.- | - | -
Octanoyl-CoA:oxygen 2-oxidoreductase | FADH2 + (2E)-Octenoyl-CoA → FAD + Octanoyl-CoA | cytosol | 1.3.3.6, 1.3.99.3, 1.3.99.13, 1.3.99.- | - | -
Lauroyl-CoA:(acceptor) 2,3-oxidoreductase | FADH2 + (2E)-Dodecenoyl-CoA → FAD + Lauroyl-CoA | cytosol | 1.3.3.6, 1.3.99.3, 1.3.99.13, 1.3.99.- | - | -
Tetradecanoyl-CoA:(acceptor) 2,3-oxidoreductase | FADH2 + (2E)-Tetradecenoyl-CoA → FAD + Myristoyl-CoA | cytosol | 1.3.3.6, 1.3.99.3, 1.3.99.13, 1.3.99.- | - | -
Hexanoyl-CoA:(acceptor) 2,3-oxidoreductase | FADH2 + (2E)-Hexenoyl-CoA → FAD + Hexanoyl-CoA | cytosol | 1.3.3.6, 1.3.99.2, 1.3.99.3, 1.3.99.13, 1.3.99.- | - | -
Decanoyl-CoA:(acceptor) 2,3-oxidoreductase | FADH2 + (2E)-Decenoyl-CoA → FAD + Decanoyl-CoA | cytosol | 1.3.3.6, 1.3.99.3, 1.3.99.13, 1.3.99.- | - | -
primary_alcohol:NAD+ oxidoreductase | NADH + H+ + RCHO → NAD + 1-Alcohol | cytosol | 1.1.1.1, 1.1.1.71 | - | -

Subsystem: Fatty Acid Degradation